Pathway: Fatty acid metabolism - Eshraghiella crossota
KEGG pathway bcro01212
Organism: Eshraghiella crossota (Prokaryotes > Bacteria > Clostridia > Eshraghiella)
The steps and any description are KEGG's general ones. This genome's genes are matched to them by orthology.
Class: Pathway map

[Fatty acid biosynthesis, elongation (module M00083, complete in this genome)]
Step 1: Acetyl-[acyl-carrier protein] + Malonyl-[acyl-carrier protein] => Acetoacetyl-[acp]. Acetyl-[acyl-carrier protein] + Malonyl-[acyl-carrier protein] <=> Acetoacetyl-[acp] + CO2 + Acyl-carrier protein (R04355, EC 2.3.1.179). Catalysed by 3-oxoacyl-[acyl-carrier-protein] synthase II: fabF (NQ527_03830).
Step 2: Acetoacetyl-[acp] => (3R)-3-Hydroxybutanoyl-[acyl-carrier protein]. (3R)-3-Hydroxybutanoyl-[acyl-carrier protein] + NADP+ <=> Acetoacetyl-[acp] + NADPH + H+ (R04533, EC 1.1.1.100). Catalysed by 3-oxoacyl-[acyl-carrier protein] reductase: NQ527_01055, fabG (NQ527_04490), NQ527_10395.
Step 3: (3R)-3-Hydroxybutanoyl-[acyl-carrier protein] => But-2-enoyl-[acyl-carrier protein]. (3R)-3-Hydroxybutanoyl-[acyl-carrier protein] <=> But-2-enoyl-[acyl-carrier protein] + H2O (R04428, EC 4.2.1.59). Catalysed by 3-hydroxyacyl-[acyl-carrier-protein] dehydratase: fabZ (NQ527_11685).
Step 4: But-2-enoyl-[acyl-carrier protein] => Butyryl-[acp]. Butyryl-[acp] + NAD+ <=> But-2-enoyl-[acyl-carrier protein] + NADH + H+ (R04429, EC 1.3.1.9). Catalysed by enoyl-[acyl-carrier protein] reductase II: fabK (NQ527_11690).
Step 5: Butyryl-[acp] + Malonyl-[acyl-carrier protein] => 3-Oxohexanoyl-[acp]. Butyryl-[acp] + Malonyl-[acyl-carrier protein] <=> 3-Oxohexanoyl-[acp] + CO2 + Acyl-carrier protein (R04952, EC 2.3.1.179). Catalysed by 3-oxoacyl-[acyl-carrier-protein] synthase II: fabF.
Step 6: 3-Oxohexanoyl-[acp] => (3R)-3-Hydroxyhexanoyl-[acyl-carrier protein]. (3R)-3-Hydroxyhexanoyl-[acyl-carrier protein] + NADP+ <=> 3-Oxohexanoyl-[acp] + NADPH + H+ (R04953, EC 1.1.1.100). Catalysed by 3-oxoacyl-[acyl-carrier protein] reductase: NQ527_01055, fabG, NQ527_10395.
Step 7: (3R)-3-Hydroxyhexanoyl-[acyl-carrier protein] => trans-Hex-2-enoyl-[acp]. (3R)-3-Hydroxyhexanoyl-[acyl-carrier protein] <=> trans-Hex-2-enoyl-[acp] + H2O (R04954, EC 4.2.1.59). Catalysed by 3-hydroxyacyl-[acyl-carrier-protein] dehydratase: fabZ.
Step 8: trans-Hex-2-enoyl-[acp] => Hexanoyl-[acp]. Hexanoyl-[acp] + NAD+ <=> trans-Hex-2-enoyl-[acp] + NADH + H+ (R04955, EC 1.3.1.9). Catalysed by enoyl-[acyl-carrier protein] reductase II: fabK.
Step 9: Hexanoyl-[acp] + Malonyl-[acyl-carrier protein] => 3-Oxooctanoyl-[acp]. Hexanoyl-[acp] + Malonyl-[acyl-carrier protein] <=> 3-Oxooctanoyl-[acp] + CO2 + Acyl-carrier protein (R04957, EC 2.3.1.179). Catalysed by 3-oxoacyl-[acyl-carrier-protein] synthase II: fabF.
Step 10: 3-Oxooctanoyl-[acp] => (3R)-3-Hydroxyoctanoyl-[acyl-carrier protein]. (3R)-3-Hydroxyoctanoyl-[acyl-carrier protein] + NADP+ <=> 3-Oxooctanoyl-[acp] + NADPH + H+ (R04536, EC 1.1.1.100). Catalysed by 3-oxoacyl-[acyl-carrier protein] reductase: NQ527_01055, fabG, NQ527_10395.
Step 11: (3R)-3-Hydroxyoctanoyl-[acyl-carrier protein] => trans-Oct-2-enoyl-[acp]. (3R)-3-Hydroxyoctanoyl-[acyl-carrier protein] <=> trans-Oct-2-enoyl-[acp] + H2O (R04537, EC 4.2.1.59). Catalysed by 3-hydroxyacyl-[acyl-carrier-protein] dehydratase: fabZ.
Step 12: trans-Oct-2-enoyl-[acp] => Octanoyl-[acp]. Octanoyl-[acp] + NAD+ <=> trans-Oct-2-enoyl-[acp] + NADH + H+ (R04958, EC 1.3.1.9). Catalysed by enoyl-[acyl-carrier protein] reductase II: fabK.
Step 13: Octanoyl-[acp] + Malonyl-[acyl-carrier protein] => 3-Oxodecanoyl-[acp]. Octanoyl-[acp] + Malonyl-[acyl-carrier protein] <=> 3-Oxodecanoyl-[acp] + CO2 + Acyl-carrier protein (R04960, EC 2.3.1.179). Catalysed by 3-oxoacyl-[acyl-carrier-protein] synthase II: fabF.
Step 14: 3-Oxodecanoyl-[acp] => (3R)-3-Hydroxydecanoyl-[acyl-carrier protein]. (3R)-3-Hydroxydecanoyl-[acyl-carrier protein] + NADP+ <=> 3-Oxodecanoyl-[acp] + NADPH (R04534, EC 1.1.1.100). Catalysed by 3-oxoacyl-[acyl-carrier protein] reductase: NQ527_01055, fabG, NQ527_10395.
Step 15: (3R)-3-Hydroxydecanoyl-[acyl-carrier protein] => trans-Dec-2-enoyl-[acp]. (3R)-3-Hydroxydecanoyl-[acyl-carrier protein] <=> trans-Dec-2-enoyl-[acp] + H2O (R04535, EC 4.2.1.59). Catalysed by 3-hydroxyacyl-[acyl-carrier-protein] dehydratase: fabZ.
Step 16: trans-Dec-2-enoyl-[acp] => Decanoyl-[acp]. Decanoyl-[acp] + NAD+ <=> trans-Dec-2-enoyl-[acp] + NADH + H+ (R04961, EC 1.3.1.9). Catalysed by enoyl-[acyl-carrier protein] reductase II: fabK.
Step 17: Decanoyl-[acp] + Malonyl-[acyl-carrier protein] => 3-Oxododecanoyl-[acp]. Decanoyl-[acp] + Malonyl-[acyl-carrier protein] <=> 3-Oxododecanoyl-[acp] + CO2 + Acyl-carrier protein (R04963, EC 2.3.1.179). Catalysed by 3-oxoacyl-[acyl-carrier-protein] synthase II: fabF.
Step 18: 3-Oxododecanoyl-[acp] => (3R)-3-Hydroxydodecanoyl-[acyl-carrier protein]. (3R)-3-Hydroxydodecanoyl-[acyl-carrier protein] + NADP+ <=> 3-Oxododecanoyl-[acp] + NADPH + H+ (R04964, EC 1.1.1.100). Catalysed by 3-oxoacyl-[acyl-carrier protein] reductase: NQ527_01055, fabG, NQ527_10395.
Step 19: (3R)-3-Hydroxydodecanoyl-[acyl-carrier protein] => trans-Dodec-2-enoyl-[acp]. (3R)-3-Hydroxydodecanoyl-[acyl-carrier protein] <=> trans-Dodec-2-enoyl-[acp] + H2O (R04965, EC 4.2.1.59). Catalysed by 3-hydroxyacyl-[acyl-carrier-protein] dehydratase: fabZ.
Step 20: trans-Dodec-2-enoyl-[acp] => Dodecanoyl-[acyl-carrier protein]. Dodecanoyl-[acyl-carrier protein] + NAD+ <=> trans-Dodec-2-enoyl-[acp] + NADH + H+ (R04724, EC 1.3.1.9). Catalysed by enoyl-[acyl-carrier protein] reductase II: fabK.
Step 21: Dodecanoyl-[acyl-carrier protein] + Malonyl-[acyl-carrier protein] => 3-Oxotetradecanoyl-[acp]. Dodecanoyl-[acyl-carrier protein] + Malonyl-[acyl-carrier protein] <=> 3-Oxotetradecanoyl-[acp] + CO2 + Acyl-carrier protein (R04726, EC 2.3.1.179). Catalysed by 3-oxoacyl-[acyl-carrier-protein] synthase II: fabF.
Step 22: 3-Oxotetradecanoyl-[acp] => (3R)-3-Hydroxytetradecanoyl-[acyl-carrier protein]. (3R)-3-Hydroxytetradecanoyl-[acyl-carrier protein] + NADP+ <=> 3-Oxotetradecanoyl-[acp] + NADPH + H+ (R04566, EC 1.1.1.100). Catalysed by 3-oxoacyl-[acyl-carrier protein] reductase: NQ527_01055, fabG, NQ527_10395.
Step 23: (3R)-3-Hydroxytetradecanoyl-[acyl-carrier protein] => trans-Tetradec-2-enoyl-[acp]. (3R)-3-Hydroxytetradecanoyl-[acyl-carrier protein] <=> trans-Tetradec-2-enoyl-[acp] + H2O (R04568, EC 4.2.1.59). Catalysed by 3-hydroxyacyl-[acyl-carrier-protein] dehydratase: fabZ.
Step 24: trans-Tetradec-2-enoyl-[acp] => Tetradecanoyl-[acp]. Tetradecanoyl-[acp] + NAD+ <=> trans-Tetradec-2-enoyl-[acp] + NADH + H+ (R04966, EC 1.3.1.9). Catalysed by enoyl-[acyl-carrier protein] reductase II: fabK.
Step 25: Tetradecanoyl-[acp] + Malonyl-[acyl-carrier protein] => 3-Oxohexadecanoyl-[acp]. Tetradecanoyl-[acp] + Malonyl-[acyl-carrier protein] <=> 3-Oxohexadecanoyl-[acp] + CO2 + Acyl-carrier protein (R04968, EC 2.3.1.179). Catalysed by 3-oxoacyl-[acyl-carrier-protein] synthase II: fabF.
Step 26: 3-Oxohexadecanoyl-[acp] => (3R)-3-Hydroxypalmitoyl-[acyl-carrier protein]. (3R)-3-Hydroxypalmitoyl-[acyl-carrier protein] + NADP+ <=> 3-Oxohexadecanoyl-[acp] + NADPH + H+ (R04543, EC 1.1.1.100). Catalysed by 3-oxoacyl-[acyl-carrier protein] reductase: NQ527_01055, fabG, NQ527_10395.
Step 27: (3R)-3-Hydroxypalmitoyl-[acyl-carrier protein] => trans-Hexadec-2-enoyl-[acp]. (3R)-3-Hydroxypalmitoyl-[acyl-carrier protein] <=> trans-Hexadec-2-enoyl-[acp] + H2O (R04544, EC 4.2.1.59). Catalysed by 3-hydroxyacyl-[acyl-carrier-protein] dehydratase: fabZ.
Step 28: trans-Hexadec-2-enoyl-[acp] => Hexadecanoyl-[acp]. Hexadecanoyl-[acp] + NAD+ <=> trans-Hexadec-2-enoyl-[acp] + NADH + H+ (R04969, EC 1.3.1.9). Catalysed by enoyl-[acyl-carrier protein] reductase II: fabK.

[Fatty acid biosynthesis, initiation (module M00082, partly present)]
Step 1: Acetyl-CoA => Malonyl-CoA. Reaction R00742. No gene is listed for this step.
Step 2: Malonyl-CoA => Malonyl-[acyl-carrier protein]. Malonyl-CoA + Acyl-carrier protein <=> CoA + Malonyl-[acyl-carrier protein] (R01626, EC 2.3.1.39). Catalysed by [acyl-carrier-protein] S-malonyltransferase: fabD (NQ527_01065).
Step 3: From the substrate of step 1: Acetyl-CoA => Acetyl-[acyl-carrier protein]. Reaction R01624. No gene is listed for this step.
Step 4: Acetyl-[acyl-carrier protein] + Malonyl-[acyl-carrier protein] => Acetoacetyl-[acp]. Reaction R04355 (fabF), as in step 1 of module M00083.
Alternative to steps 3-4: Acetyl-CoA + Malonyl-[acyl-carrier protein] => Acetoacetyl-[acp]. Acetyl-CoA + Malonyl-[acyl-carrier protein] <=> Acetoacetyl-[acp] + CoA + CO2 (R10707, EC 2.3.1.180). Catalysed by 3-oxoacyl-[acyl-carrier-protein] synthase III: NQ527_03825.

[Further reactions]
Hexanoyl-CoA => trans-Hex-2-enoyl-CoA. Hexanoyl-CoA + FAD <=> trans-Hex-2-enoyl-CoA + FADH2 (R04751, EC 1.3.8.1). Catalysed by butyryl-CoA dehydrogenase: NQ527_07710.
3-Oxohexanoyl-CoA <=> Butanoyl-CoA + Acetyl-CoA. Acetyl-CoA + Butanoyl-CoA <=> CoA + 3-Oxohexanoyl-CoA (R01177, EC 2.3.1.9). Catalysed by acetyl-CoA C-acetyltransferase: NQ527_07725.
Butanoyl-CoA <=> Crotonoyl-CoA. Butanoyl-CoA + FAD <=> FADH2 + Crotonoyl-CoA (R01175, EC 1.3.8.1). Catalysed by butyryl-CoA dehydrogenase: NQ527_07710.
Acetoacetyl-CoA <=> Acetyl-CoA. 2 Acetyl-CoA <=> CoA + Acetoacetyl-CoA (R00238, EC 2.3.1.9). Catalysed by acetyl-CoA C-acetyltransferase: NQ527_07725.
Hexadecanoyl-[acp] => 3-Oxostearoyl-[acp]. Hexadecanoyl-[acp] + Malonyl-[acyl-carrier protein] <=> 3-Oxostearoyl-[acp] + Acyl-carrier protein + CO2 (R07762, EC 2.3.1.179). Catalysed by 3-oxoacyl-[acyl-carrier-protein] synthase II: fabF.
3-Oxostearoyl-[acp] => (3R)-3-Hydroxyoctadecanoyl-[acyl-carrier protein]. 3-Oxostearoyl-[acp] + NADPH + H+ <=> (3R)-3-Hydroxyoctadecanoyl-[acyl-carrier protein] + NADP+ (R07763, EC 1.1.1.100). Catalysed by 3-oxoacyl-[acyl-carrier protein] reductase: NQ527_01055, fabG, NQ527_10395.
(3R)-3-Hydroxyoctadecanoyl-[acyl-carrier protein] => (2E)-Octadecenoyl-[acp]. (3R)-3-Hydroxyoctadecanoyl-[acyl-carrier protein] <=> (2E)-Octadecenoyl-[acp] + H2O (R07764, EC 2.3.1.-, 4.2.1.-). Catalysed by 3-hydroxyacyl-[acyl-carrier-protein] dehydratase: fabZ.
(2E)-Octadecenoyl-[acp] => Octadecanoyl-[acyl-carrier protein]. (2E)-Octadecenoyl-[acp] + NADH + H+ <=> Octadecanoyl-[acyl-carrier protein] + NAD+ (R07765, EC 1.3.1.9). Catalysed by enoyl-[acyl-carrier protein] reductase II: fabK.

[Modules complete in this genome]
Fatty acid biosynthesis, elongation (M00083)
